One subsystem of iCY1106 (Fxe/biomodels), a genome-scale metabolic model of an organism or community that the file does not name: 8 reactions and 8 genes.

- 10-formyltetrahydrofolate + L-Methionyl-tRNA => H+ + tetrahydrofolate + fMet-tRNA(fMet) in the mitochondrion. 5-methyltetrahydrofolate--homocysteine methyltransferase (EC 2.1.2.9), encoded by MA-120-184.
- 10-formyltetrahydrofolate + L-Methionyl-tRNA => H+ + tetrahydrofolate + fMet-tRNA(fMet) in the cytoplasm. 5-methyltetrahydrofolate--homocysteine methyltransferase (EC 2.1.2.9), encoded by MA-120-184.
- ammonia + 5,10-methylenetetrahydrofolate + protein-dihydrolipoyllysine <=> H+ + tetrahydrofolate + s-aminomethyldihydrolipoylprotein in the cytoplasm. Aminomethyltransferase (EC 2.1.2.10), encoded by (MA-300-2) or (MA-162-216).
- adenosine 5'-triphosphate + H+ + folinic acid => orthophosphate + adenosine 5'-diphosphate + 5,10-methenyltetrahydrofolate in the mitochondrion. 5-formyltetrahydrofolate cyclo-ligase (EC 6.3.3.2), encoded by MA-101-443.
- H+ + 10-formyltetrahydrofolate <=> water + 5,10-methenyltetrahydrofolate in the cytoplasm. Methenyltetrahydrofolate cyclohydrolase (EC 3.5.4.9), encoded by (MA-268-166) or (MA-268-174).
- NADPH + 5,10-methenyltetrahydrofolate <=> nicotinamide adenine dinucleotide phosphate + 5,10-methylenetetrahydrofolate in the cytoplasm. methylenetetrahydrofolate dehydrogenase (NADP[c] +) (EC 1.5.1.5), encoded by (MA-268-166) or (MA-268-174).
- nad+ + 5,10-methylenetetrahydrofolate => NADH + 5,10-methenyltetrahydrofolate in the cytoplasm. methylenetetrahydrofolate dehydrogenase (NAD+) (EC 1.5.1.15), encoded by MA-182-102.
- water + 5'-phosphoribosylglycinamide + 5,10-methenyltetrahydrofolate => 2 H+ + tetrahydrofolate + 5'-phosphoribosyl-n-formylglycinamide in the cytoplasm. Phosphoribosylglycinamide formyltransferase (EC 2.1.2.2), encoded by MA-120-398.

Subsystem: Metabolism of Cofactors and Vitamins:One carbon pool by folate